Fructose and mannose metabolism in an organism or community that the file does not name
Subsystem of A. balhimycina genome-scale model (Fxe/biomodels), a genome-scale metabolic model of an organism or community that the file does not name. It holds 13 reactions and 13 genes.

1. fructokinase, EC 2.7.1.4
   ATP + FRU -> ADP + F6P  (cytoplasm)
   Genes: Contig2100.orf12

2. rhamnulokinase, EC 2.7.1.5
   ATP + RHAMN -> ADP + RHAMN1P  (cytoplasm)
   Genes: Contig381.orf1

3. 1-phosphofructokinase, EC 2.7.1.56
   ATP + F1P -> ADP + FDP  (cytoplasm)
   Genes: Contig1872.orf3

4. fructose-bisphosphate aldolase, EC 4.1.2.13
   F1P -> T3 + T3P2  (cytoplasm)
   Genes: Contig1710.orf5

5. fructose-bisphosphate aldolase, EC 4.1.2.13
   F1P -> T3 + T3P2  (cytoplasm)
   Genes: Contig2070.orf1

6. L-fuculose-phosphate aldolase, EC 4.1.2.17
   FUCULOSE1P -> LACTAL + T3P2  (cytoplasm)
   Genes: Contig2105.orf4

7. xylose isomerase, EC 5.3.1.5
   FRU <-> GLC  (cytoplasm)
   Genes: Contig1277.orf1

8. phosphomannomutase, EC 5.4.2.8
   MAN6P <-> MAN1P  (cytoplasm)
   Genes: Contig1581.orf3

9. mannose-1-phosphate guanylyltransferase, EC 2.7.7.13
   GTP + MAN1P -> GDPMAN + PPI  (cytoplasm)
   Genes: Contig1806.orf1

10. GDP-mannose 6-dehydrogenase, EC 1.1.1.132
   GDPMAN + 2 NAD -> GDPMNU + 2 NADH  (cytoplasm)
   Genes: Contig1607.orf3

11. GDP-mannose 6-dehydrogenase, EC 1.1.1.132
   GDPMAN + 2 NAD -> GDPMNU + 2 NADH  (cytoplasm)
   Genes: Contig1998.orf6

12. GDP-mannose 4,6-dehydratase, EC 4.2.1.47
   GDPMAN -> GDPDDDMAN  (cytoplasm)
   Genes: Contig576.orf2

13. phosphomannomutase, EC 5.4.2.8
   MAN6P <-> MAN1P  (cytoplasm)
   Genes: Contig1722.orf2

Genes: Contig1607.orf3, Contig1998.orf6, Contig2100.orf12, Contig381.orf1, Contig1872.orf3, Contig1806.orf1, Contig1710.orf5, Contig2070.orf1, Contig2105.orf4, Contig576.orf2, Contig1277.orf1, Contig1581.orf3, Contig1722.orf2